Mada106 (Talon-Jost/SynCom): 4-chlorocatechol degradation
Organism: an organism or community that the file does not name
3 reactions and 6 genes.

reaction | equation | compartment | EC | gene rule | PMID
3-oxoadipate:NAD+ oxidoreductase | H+ + NADH + Maleylacetate -> NAD + 3-Oxoadipate | cytosol | 1.3.1.32 | gnl_DSMZ_unitig_0_quiver_consensus_1021417_1022877 or gnl_DSMZ_unitig_0_quiver_consensus_1032980_1034398 or gnl_DSMZ_unitig_0_quiver_consensus_1567961_1566486 or gnl_DSMZ_unitig_0_quiver_consensus_2459018_2457528 or gnl_DSMZ_unitig_0_quiver_consensus_2879809_2881311 or gnl_DSMZ_unitig_0_quiver_consensus_3071914_3070475 | -
3-oxoadipate:NADP+ oxidoreductase | H+ + NADPH + Maleylacetate -> NADP + 3-Oxoadipate | cytosol | 1.3.1.32 | gnl_DSMZ_unitig_0_quiver_consensus_1021417_1022877 or gnl_DSMZ_unitig_0_quiver_consensus_1032980_1034398 or gnl_DSMZ_unitig_0_quiver_consensus_1567961_1566486 or gnl_DSMZ_unitig_0_quiver_consensus_2459018_2457528 or gnl_DSMZ_unitig_0_quiver_consensus_2879809_2881311 or gnl_DSMZ_unitig_0_quiver_consensus_3071914_3070475 | -
maleylacetate reductase | H+ + NADH + 5-Methylmaleylacetate -> NAD + 2-Methyl-3-oxoadipate | cytosol | 1.3.1.32 | gnl_DSMZ_unitig_0_quiver_consensus_1021417_1022877 or gnl_DSMZ_unitig_0_quiver_consensus_1032980_1034398 or gnl_DSMZ_unitig_0_quiver_consensus_1567961_1566486 or gnl_DSMZ_unitig_0_quiver_consensus_2459018_2457528 or gnl_DSMZ_unitig_0_quiver_consensus_2879809_2881311 or gnl_DSMZ_unitig_0_quiver_consensus_3071914_3070475 | -